A KEGG organism pathway
Organism: Shigella flexneri 2003036 (Prokaryotes > Bacteria > Enterobacteria > Shigella)
Genes are placed on KEGG's reference pathway by orthology. The organism may not use every step.

[Reaction sequence 1]
1) D-Galactose <=> alpha-D-Galactose (R10619, EC 5.1.3.3). Catalysed by aldose 1-epimerase: SFy_0724, SFy_3678, SFy_5646.
2) alpha-D-Galactose => alpha-D-Galactose 1-phosphate. ATP + alpha-D-Galactose <=> ADP + alpha-D-Galactose 1-phosphate (R01092, EC 2.7.1.6). Catalysed by galactokinase: SFy_0723.
3) alpha-D-Galactose 1-phosphate + UDP-glucose <=> UDP-alpha-D-galactose + D-Glucose 1-phosphate. UDP-glucose + alpha-D-Galactose 1-phosphate <=> D-Glucose 1-phosphate + UDP-alpha-D-galactose (R00955, EC 2.7.7.12). Catalysed by UDPglucose--hexose-1-phosphate uridylyltransferase: SFy_0722.
4) UDP-alpha-D-galactose <=> UDP-glucose. UDP-glucose <=> UDP-alpha-D-galactose (R00291, EC 5.1.3.2). Catalysed by UDP-glucose 4-epimerase: SFy_0721.

[Reaction sequence 2]
1) D-Galactonate => 2-Dehydro-3-deoxy-D-galactonate. D-Galactonate <=> 2-Dehydro-3-deoxy-D-galactonate + H2O (R03033, EC 4.2.1.6). Catalysed by galactonate dehydratase: SFy_5373.
2) 2-Dehydro-3-deoxy-D-galactonate => 2-Dehydro-3-deoxy-6-phospho-D-galactonate. ATP + 2-Dehydro-3-deoxy-D-galactonate <=> ADP + 2-Dehydro-3-deoxy-6-phospho-D-galactonate (R03387, EC 2.7.1.58). Catalysed by 2-dehydro-3-deoxygalactonokinase: SFy_5369.
3) 2-Dehydro-3-deoxy-6-phospho-D-galactonate => D-Glyceraldehyde 3-phosphate. 2-Dehydro-3-deoxy-6-phospho-D-galactonate <=> Pyruvate + D-Glyceraldehyde 3-phosphate (R01064, EC 4.1.2.21). Catalysed by 2-dehydro-3-deoxyphosphogalactonate aldolase: SFy_5372.
4) D-Glyceraldehyde 3-phosphate => 3-Phospho-D-glyceroyl phosphate. D-Glyceraldehyde 3-phosphate + Orthophosphate + NAD+ <=> 3-Phospho-D-glyceroyl phosphate + NADH + H+ (R01061, EC 1.2.1.12). Catalysed by glyceraldehyde 3-phosphate dehydrogenase (phosphorylating): SFy_2063, SFy_2569.
5) 3-Phospho-D-glyceroyl phosphate => 3-Phospho-D-glycerate. ATP + 3-Phospho-D-glycerate <=> ADP + 3-Phospho-D-glyceroyl phosphate (R01512, EC 2.7.2.3). Catalysed by phosphoglycerate kinase: SFy_4145.

[Further reactions]
* D-Tagatose 6-phosphate <=> D-Tagatose 1,6-bisphosphate. D-Tagatose 6-phosphate + ATP <=> D-Tagatose 1,6-bisphosphate + ADP (R03236, EC 2.7.1.11). Catalysed by 6-phosphofructokinase 1: SFy_5710; 6-phosphofructokinase 2: SFy_2160.
* D-Tagatose 1,6-bisphosphate <=> Glycerone phosphate + D-Glyceraldehyde 3-phosphate (R01069, EC 4.1.2.40). Catalysed by tagatose 1,6-diphosphate aldolase GatY/KbaY: SFy_3047.
* D-Tagatose 6-phosphate <=> D-Tagatose 1,6-bisphosphate. CTP + D-Tagatose 6-phosphate <=> CDP + D-Tagatose 1,6-bisphosphate (R03237, EC 2.7.1.11). Catalysed by 6-phosphofructokinase 1: SFy_5710; 6-phosphofructokinase 2: SFy_2160.
* D-Tagatose 6-phosphate <=> D-Tagatose 1,6-bisphosphate. UTP + D-Tagatose 6-phosphate <=> UDP + D-Tagatose 1,6-bisphosphate (R03238, EC 2.7.1.11). Catalysed by 6-phosphofructokinase 1: SFy_5710; 6-phosphofructokinase 2: SFy_2160.
* D-Tagatose 6-phosphate <=> D-Tagatose 1,6-bisphosphate. ITP + D-Tagatose 6-phosphate <=> IDP + D-Tagatose 1,6-bisphosphate (R03239, EC 2.7.1.11). Catalysed by 6-phosphofructokinase 1: SFy_5710; 6-phosphofructokinase 2: SFy_2160.
* Galactitol => Galactitol 1-phosphate. Galactitol + Protein N(pi)-phospho-L-histidine <=> Galactitol 1-phosphate + Protein histidine (R05570, EC 2.7.1.200). Catalysed by galactitol PTS system EIIA component: SFy_3045; galactitol PTS system EIIB component: SFy_3044; galactitol PTS system EIIC component: SFy_3043.
* Galactitol 1-phosphate => D-Tagatose 6-phosphate. Galactitol 1-phosphate + NAD+ <=> D-Tagatose 6-phosphate + NADH + H+ (R05571, EC 1.1.1.251). Catalysed by galactitol-1-phosphate 5-dehydrogenase: SFy_3039.
* D-Galactose <=> D-Tagatose (R13545, EC 5.3.1.4). Catalysed by L-arabinose isomerase: SFy_0072.
* Lactose => alpha-D-Glucose + D-Galactose. Lactose + H2O <=> alpha-D-Glucose + D-Galactose (R01678, EC 3.2.1.23). Catalysed by evolved beta-galactosidase subunit alpha: SFy_4450; evolved beta-galactosidase subunit beta: SFy_4451.
* alpha-D-Glucose <=> alpha-D-Glucose 6-phosphate. ATP + alpha-D-Glucose <=> ADP + alpha-D-Glucose 6-phosphate (R01786, EC 2.7.1.2). Catalysed by glucokinase: SFy_3482.
* alpha-D-Galactosyl-(1->3)-1D-myo-inositol <=> D-Galactose + myo-Inositol. alpha-D-Galactosyl-(1->3)-1D-myo-inositol + H2O <=> myo-Inositol + D-Galactose (R01194, EC 3.2.1.22). Catalysed by alpha-galactosidase: SFy_5888.
* Raffinose => Sucrose. Raffinose + H2O <=> D-Galactose + Sucrose (R01103, EC 3.2.1.22). Catalysed by alpha-galactosidase: SFy_5888.
* Sucrose => D-Glucose + D-Fructose. Sucrose + H2O <=> D-Fructose + D-Glucose (R00801, EC 3.2.1.20, 3.2.1.26). Catalysed by alpha-glucosidase: SFy_0425; beta-fructofuranosidase: SFy_3448.
* Raffinose => Melibiose. Raffinose + H2O <=> Melibiose + D-Fructose (R02410, EC 3.2.1.26). Catalysed by beta-fructofuranosidase: SFy_3448.
* Melibiose => D-Galactose + D-Glucose. Melibiose + H2O <=> D-Galactose + D-Glucose (R01101, EC 3.2.1.22). Catalysed by alpha-galactosidase: SFy_5888.
* Stachyose => D-Galactose + Raffinose. Stachyose + H2O <=> Raffinose + D-Galactose (R03634, EC 3.2.1.22). Catalysed by alpha-galactosidase: SFy_5888.
* Stachyose => D-Gal alpha 1->6D-Gal alpha 1->6D-Glucose. Stachyose + H2O <=> D-Gal alpha 1->6D-Gal alpha 1->6D-Glucose + D-Fructose (R03635, EC 3.2.1.26). Catalysed by beta-fructofuranosidase: SFy_3448.
* D-Gal alpha 1->6D-Gal alpha 1->6D-Glucose => Melibiose + D-Galactose. D-Gal alpha 1->6D-Gal alpha 1->6D-Glucose + H2O <=> D-Galactose + Melibiose (R05549, EC 3.2.1.22). Catalysed by alpha-galactosidase: SFy_5888.
* D-Glucose 1-phosphate <=> UDP-glucose. UTP + D-Glucose 1-phosphate <=> Diphosphate + UDP-glucose (R00289, EC 2.7.7.9). Catalysed by UTP--glucose-1-phosphate uridylyltransferase: SFy_1781, SFy_2990.
* D-Glucose 1-phosphate <=> alpha-D-Glucose 6-phosphate (R00959, EC 5.4.2.2). Catalysed by phosphoglucomutase: SFy_0818.
* 3-beta-D-Galactosyl-sn-glycerol <=> Glycerol + D-Galactose. 3-beta-D-Galactosyl-sn-glycerol + H2O <=> D-Galactose + Glycerol (R01104, EC 3.2.1.22). Catalysed by alpha-galactosidase: SFy_5888.
* Epimelibiose <=> D-Mannose + D-Galactose. Epimelibiose + H2O <=> D-Mannose + D-Galactose (R01329, EC 3.2.1.22). Catalysed by alpha-galactosidase: SFy_5888.
* Melibiitol <=> D-Sorbitol + D-Galactose. Melibiitol + H2O <=> D-Sorbitol + D-Galactose (R02926, EC 3.2.1.22). Catalysed by alpha-galactosidase: SFy_5888.
* N-Acetyl-D-galactosamine => N-Acetyl-D-galactosamine 6-phosphate. N-Acetyl-D-galactosamine + Protein N(pi)-phospho-L-histidine <=> N-Acetyl-D-galactosamine 6-phosphate + Protein histidine (R08366, EC 2.7.1.-). Catalysed by N-acetylgalactosamine PTS system EIIA component: SFy_4529; N-acetylgalactosamine PTS system EIIB component: SFy_4526; N-acetylgalactosamine PTS system EIIC component: SFy_4527; N-acetylgalactosamine PTS system EIID component: SFy_4528.
* N-Acetyl-D-galactosamine 6-phosphate => D-Galactosamine 6-phosphate. N-Acetyl-D-galactosamine 6-phosphate + H2O <=> D-Galactosamine 6-phosphate + Acetate (R05168, EC 3.5.1.-). Catalysed by N-acetylgalactosamine-6-phosphate deacetylase: SFy_4530.
* D-Galactosamine => D-Galactosamine 6-phosphate. D-Galactosamine + Protein N(pi)-phospho-L-histidine <=> D-Galactosamine 6-phosphate + Protein histidine (R08367, EC 2.7.1.-). Catalysed by N-acetylgalactosamine PTS system EIIA component: SFy_4529; galactosamine PTS system EIIC component: SFy_4535; galactosamine PTS system EIID component: SFy_4536.

This pathway is Galactose metabolism - Shigella flexneri 2003036.
KEGG pathway sfn00052
Class: Metabolism > Carbohydrate metabolism

[Modules complete in this genome]
* Galactonate degradation, De Ley-Doudoroff pathway, galactonate => glycerate-3P (M00552)
* Galactose degradation, Leloir pathway, galactose => alpha-D-glucose-1P (M00632)
* UDP-Gal biosynthesis, Gal => UDP-Gal (M00554)
